# Peptidoglycan biosynthesis - Citrobacter sp. Y3
KEGG pathway ciy00550
Organism: Citrobacter sp. Y3 (Prokaryotes > Bacteria > Enterobacteria > Citrobacter)
The steps and any description are KEGG's general ones. This genome's genes are matched to them by orthology.
Only part of this genome's gene assignments is listed here.
Class: Metabolism > Glycan biosynthesis and metabolism

Reactions
- UDP-N-acetyl-alpha-D-glucosamine => UDP-N-acetyl-3-(1-carboxyvinyl)-D-glucosamine. Phosphoenolpyruvate + UDP-N-acetyl-alpha-D-glucosamine <=> UDP-N-acetyl-3-(1-carboxyvinyl)-D-glucosamine + Orthophosphate (R00660, EC 2.5.1.7). Catalysed by UDP-N-acetylglucosamine 1-carboxyvinyltransferase: murA (HAP28_02855).
- UDP-N-acetyl-3-(1-carboxyvinyl)-D-glucosamine => UDP-N-acetylmuramate. UDP-N-acetylmuramate + NAD+ <=> UDP-N-acetyl-3-(1-carboxyvinyl)-D-glucosamine + NADH + H+ (R03191, EC 1.3.1.98). Catalysed by UDP-N-acetylmuramate dehydrogenase: murB (HAP28_23640).
- UDP-N-acetylmuramate => UDP-N-acetylmuramoyl-L-alanine. ATP + UDP-N-acetylmuramate + L-Alanine <=> ADP + Orthophosphate + UDP-N-acetylmuramoyl-L-alanine (R03193, EC 6.3.2.8). Catalysed by UDP-N-acetylmuramate--alanine ligase: murC (HAP28_05435).
- UDP-N-acetylmuramoyl-L-alanine => UDP-N-acetylmuramoyl-L-alanyl-D-glutamate. ATP + UDP-N-acetylmuramoyl-L-alanine + D-Glutamate <=> ADP + Orthophosphate + UDP-N-acetylmuramoyl-L-alanyl-D-glutamate (R02783, EC 6.3.2.9). Catalysed by UDP-N-acetylmuramoylalanine--D-glutamate ligase: murD (HAP28_05420).
- UDP-N-acetylmuramoyl-L-alanyl-gamma-D-glutamyl-L-lysine + D-Alanyl-D-alanine => UDPMurNAc(oyl-L-Ala-D-gamma-Glu-L-Lys-D-Ala-D-Ala). ATP + UDP-N-acetylmuramoyl-L-alanyl-gamma-D-glutamyl-L-lysine + D-Alanyl-D-alanine <=> ADP + Orthophosphate + UDPMurNAc(oyl-L-Ala-D-gamma-Glu-L-Lys-D-Ala-D-Ala) (R04573, EC 6.3.2.10). Catalysed by UDP-N-acetylmuramoyl-tripeptide--D-alanyl-D-alanine ligase: murF (HAP28_05410).
- UDPMurNAc(oyl-L-Ala-D-gamma-Glu-L-Lys-D-Ala-D-Ala) + di-trans,poly-cis-Undecaprenyl phosphate => MurAc(oyl-L-Ala-D-gamma-Glu-L-Lys-D-Ala-D-Ala)-diphospho-undecaprenol. UDPMurNAc(oyl-L-Ala-D-gamma-Glu-L-Lys-D-Ala-D-Ala) + di-trans,poly-cis-Undecaprenyl phosphate <=> UMP + MurAc(oyl-L-Ala-D-gamma-Glu-L-Lys-D-Ala-D-Ala)-diphospho-undecaprenol (R05629, EC 2.7.8.13). Catalysed by phospho-N-acetylmuramoyl-pentapeptide-transferase: mraY (HAP28_05415).
- MurAc(oyl-L-Ala-D-gamma-Glu-L-Lys-D-Ala-D-Ala)-diphospho-undecaprenol => Undecaprenyl-diphospho-N-acetylmuramoyl-(N-acetylglucosamine)-L-alanyl-gamma-D-glutamyl-L-lysyl-D-alanyl-D-alanine. MurAc(oyl-L-Ala-D-gamma-Glu-L-Lys-D-Ala-D-Ala)-diphospho-undecaprenol + UDP-N-acetyl-alpha-D-glucosamine <=> Undecaprenyl-diphospho-N-acetylmuramoyl-(N-acetylglucosamine)-L-alanyl-gamma-D-glutamyl-L-lysyl-D-alanyl-D-alanine + UDP (R05662, EC 2.4.1.227). Catalysed by UDP-N-acetylglucosamine--N-acetylmuramyl-(pentapeptide) pyrophosphoryl-undecaprenol N-acetylglucosamine transferase: murG (HAP28_05430).
- UDP-N-acetylmuramoyl-L-alanyl-D-glutamate => UDP-N-acetylmuramoyl-L-alanyl-gamma-D-glutamyl-meso-2,6-diaminopimelate. ATP + UDP-N-acetylmuramoyl-L-alanyl-D-glutamate + meso-2,6-Diaminoheptanedioate <=> ADP + Orthophosphate + UDP-N-acetylmuramoyl-L-alanyl-gamma-D-glutamyl-meso-2,6-diaminopimelate (R02788, EC 6.3.2.13). Catalysed by UDP-N-acetylmuramoyl-L-alanyl-D-glutamate--2,6-diaminopimelate ligase: murE (HAP28_05405).
- UDP-N-acetylmuramoyl-L-alanyl-gamma-D-glutamyl-meso-2,6-diaminopimelate + D-Alanyl-D-alanine => UDP-N-acetylmuramoyl-L-alanyl-D-glutamyl-6-carboxy-L-lysyl-D-alanyl-D-alanine. ATP + UDP-N-acetylmuramoyl-L-alanyl-gamma-D-glutamyl-meso-2,6-diaminopimelate + D-Alanyl-D-alanine <=> ADP + Orthophosphate + UDP-N-acetylmuramoyl-L-alanyl-D-glutamyl-6-carboxy-L-lysyl-D-alanyl-D-alanine (R04617, EC 6.3.2.10). Catalysed by UDP-N-acetylmuramoyl-tripeptide--D-alanyl-D-alanine ligase: murF.
- UDP-N-acetylmuramoyl-L-alanyl-D-glutamyl-6-carboxy-L-lysyl-D-alanyl-D-alanine + di-trans,poly-cis-Undecaprenyl phosphate => Undecaprenyl-diphospho-N-acetylmuramoyl-L-alanyl-D-glutamyl-meso-2,6-diaminopimeloyl-D-alanyl-D-alanine. UDP-N-acetylmuramoyl-L-alanyl-D-glutamyl-6-carboxy-L-lysyl-D-alanyl-D-alanine + di-trans,poly-cis-Undecaprenyl phosphate <=> UMP + Undecaprenyl-diphospho-N-acetylmuramoyl-L-alanyl-D-glutamyl-meso-2,6-diaminopimeloyl-D-alanyl-D-alanine (R05630, EC 2.7.8.13). Catalysed by phospho-N-acetylmuramoyl-pentapeptide-transferase: mraY.
- Undecaprenyl-diphospho-N-acetylmuramoyl-L-alanyl-D-glutamyl-meso-2,6-diaminopimeloyl-D-alanyl-D-alanine => Undecaprenyl-diphospho-N-acetylmuramoyl-(N-acetylglucosamine)-L-alanyl-D-glutamyl-meso-2,6-diaminopimeloyl-D-alanyl-D-alanine. Undecaprenyl-diphospho-N-acetylmuramoyl-L-alanyl-D-glutamyl-meso-2,6-diaminopimeloyl-D-alanyl-D-alanine + UDP-N-acetyl-alpha-D-glucosamine <=> Undecaprenyl-diphospho-N-acetylmuramoyl-(N-acetylglucosamine)-L-alanyl-D-glutamyl-meso-2,6-diaminopimeloyl-D-alanyl-D-alanine + UDP (R05032, EC 2.4.1.227). Catalysed by UDP-N-acetylglucosamine--N-acetylmuramyl-(pentapeptide) pyrophosphoryl-undecaprenol N-acetylglucosamine transferase: murG.
- UDP-N-acetyl-3-(1-carboxyvinyl)-D-glucosamine => UDP-N-acetylmuramate. UDP-N-acetylmuramate + NADP+ <=> UDP-N-acetyl-3-(1-carboxyvinyl)-D-glucosamine + NADPH + H+ (R03192, EC 1.3.1.98). Catalysed by UDP-N-acetylmuramate dehydrogenase: murB.
- trans,trans-Farnesyl diphosphate => di-trans,poly-cis-Undecaprenyl diphosphate. trans,trans-Farnesyl diphosphate + 8 Isopentenyl diphosphate <=> di-trans,poly-cis-Undecaprenyl diphosphate + 8 Diphosphate (R06447, EC 2.5.1.31). Catalysed by undecaprenyl diphosphate synthase: ispU (HAP28_05835).
- di-trans,poly-cis-Undecaprenyl diphosphate => di-trans,poly-cis-Undecaprenyl phosphate. di-trans,poly-cis-Undecaprenyl diphosphate + H2O <=> di-trans,poly-cis-Undecaprenyl phosphate + Orthophosphate (R05627, EC 3.6.1.27). Catalysed by undecaprenyl-diphosphatase: bacA (HAP28_03810); undecaprenyl-diphosphatase: ybjG (HAP28_08855).

Other genes on the map
- ftsI (HAP28_05400): cell division protein FtsI (penicillin-binding protein 3) [K03587; EC 3.4.16.4]
- ftsI (HAP28_14995): cell division protein FtsI (penicillin-binding protein 3) [K03587; EC 3.4.16.4]
- ftsW (HAP28_05425): peptidoglycan glycosyltransferase [K03588; EC 2.4.99.28]
- mtgA (HAP28_02760): peptidoglycan glycosyltransferase [K03814; EC 2.4.99.28]
- mrcB (HAP28_05720): penicillin-binding protein 1B [K05365; EC 2.4.99.28, 3.4.16.4]
- mrcA (HAP28_01960): penicillin-binding protein 1A [K05366; EC 2.4.99.28, 3.4.16.4]
- pbpC (HAP28_18730): penicillin-binding protein 1C [K05367; EC 2.4.99.28]
- mrdA (HAP28_07765): penicillin-binding protein 2 [K05515; EC 3.4.16.4]
- mrdB (HAP28_07760): peptidoglycan glycosyltransferase [K05837; EC 2.4.99.28]
- dacA (HAP28_07750): serine-type D-Ala-D-Ala carboxypeptidase (penicillin-binding protein 5/6) [K07258; EC 3.4.16.4]
- dacC (HAP28_08845): serine-type D-Ala-D-Ala carboxypeptidase (penicillin-binding protein 5/6) [K07258; EC 3.4.16.4]
- dacD (HAP28_16045): serine-type D-Ala-D-Ala carboxypeptidase (penicillin-binding protein 5/6) [K07258; EC 3.4.16.4]
